Reactions with no subsystem in Lactobacillus jensenii (part 1 of 2)
Subsystem of Lactobacillus jensenii strain TL2937 (Tjmoutinho/Lactobacillus), a genome-scale metabolic model of Lactobacillus jensenii. It holds 231 reactions and 165 genes.

- 24 CDPglycerol + Diglucosyl-1,2 diisohexadecanoylglycerol <-> 24 CMP + 24 H+ + Isohexadecanoyllipoteichoic acid (n=24), linked, unsubstituted in the cytosol. isohexadecanoyl-lipoteichoic acid synthesis (n=24), linked, unsubstituted (EC 2.7.8.12), encoded by 109790_._30_._peg_._358.
- 24 ATP + 24 D-Alanine + Isohexadecanoyllipoteichoic acid (n=24), linked, unsubstituted -> 24 PPi + 24 AMP + 48 H+ + Isohexadecanoyllipoteichoic acid (n=24), linked, D-alanine substituted in the cytosol. isohexadecanoyl-lipoteichoic acid synthesis (n=24), unlinked, D-alanine substituted, encoded by 109790_._30_._peg_._1152.
- 24 UDP-glucose + Isohexadecanoyllipoteichoic acid (n=24), linked, unsubstituted <-> 24 UDP + Isohexadecanoyllipoteichoic acid (n=24), linked, glucose substituted in the cytosol. isohexadecanoyl-lipoteichoic acid synthesis (n=24), linked, glucose substituted (EC 2.4.1.52), encoded by 109790_._30_._peg_._361.
- NAD + (S,S)-2,3-Butanediol <-> NADH + H+ + (S)-Acetoin in the cytosol. (S,S)-Butane-2,3-diol:NAD+ oxidoreductase, encoded by 109790_._30_._peg_._332.
- -> DNA replication in the cytosol. DNA replication, encoded by (109790_._30_._peg_._1081 or 109790_._30_._peg_._896) and (109790_._30_._peg_._597 or 109790_._30_._peg_._677) and 109790_._30_._peg_._1329 and 109790_._30_._peg_._1351 and 109790_._30_._peg_._215 and 109790_._30_._peg_._369 and 109790_._30_._peg_._567 and 109790_._30_._peg_._590 and 109790_._30_._peg_._591 and 109790_._30_._peg_._594 and 109790_._30_._peg_._595 and 109790_._30_._peg_._622 and 109790_._30_._peg_._628 and 109790_._30_._peg_._798 and 109790_._30_._peg_._805 and 109790_._30_._peg_._806 and 109790_._30_._peg_._902 and 109790_._30_._peg_._903 and 109790_._30_._peg_._910.
- 41.2914 ATP + 0.00793966 NAD + 0.00793966 NADP + 0.00793966 CoA + 0.00793966 FAD + 0.00793966 Pyridoxal phosphate + 0.00793966 S-Adenosyl-L-methionine + 0.261005 L-Glutamate + 0.00793966 Heme + 0.00793966 Mn2+ + 0.409331 Glycine + 0.00793966 Zn2+ + 0.267561 L-Alanine + 0.0424026 GTP + 0.323695 L-Lysine + 0.148326 L-Aspartate + 0.00793966 GSH + 0.00793966 Sulfate + 0.193398 L-Arginine + 0.0261242 CTP + 0.261005 L-Glutamine + 0.216753 L-Serine + 0.00793966 TPP + 0.00793966 Cu2+ + 0.113498 L-Methionine + 0.0282247 UTP + 0.00793966 Ca2+ + 0.0544956 L-Tryptophan + 0.176189 L-Phenylalanine + 41.257 H+ + 0.11104 L-Tyrosine + 0.056954 L-Cysteine + 0.00793966 Tetrahydrofolate + 0.00793966 Cl- + 0.34746 L-Leucine + 0.0176775 dATP + 0.00793966 Putrescine + 0.0819482 L-Histidine + 0.161028 L-Proline + 0.148326 L-Asparagine + 0.00793966 Co2+ + 0.307716 L-Valine + 0.186842 L-Threonine + 0.00793966 Calomide + 0.00793966 10-Formyltetrahydrofolate + 0.00793966 K+ + 0.00793966 Riboflavin + 0.00920026 dGTP + 0.00793966 Mg + 0.00793966 Spermidine + 0.270429 L-Isoleucine + 0.00793966 5-Methyltetrahydrofolate + 0.00920026 dCTP + 0.0176775 TTP + 0.00793966 Siroheme + 0.00180606 Bactoprenyl diphosphate + 0.00793966 Fe2+ + 0.00793966 fe3 + 0.00180606 tcam + 0.00793966 ACP + 0.00793966 2-Demethylmenaquinone 8 + 0.00793966 Menaquinone 8 + 0.00858713 phosphatidylethanolamine dioctadecanoyl + 0.00858713 Phosphatidylglycerol dioctadecanoyl + 0.00793966 Ubiquinone-8 + 0.00180606 Peptidoglycan polymer (n subunits) + 0.00180606 glycerol teichoic acid (n=45), linked, unsubstituted + 0.00180606 glycerol teichoic acid (n=45), linked, D-ala substituted + 0.00180606 glycerol teichoic acid (n=45), linked, glucose substituted + 0.00858713 Diisoheptadecanoylphosphatidylethanolamine + 0.00858713 Dianteisoheptadecanoylphosphatidylethanolamine + 0.00858713 Diisoheptadecanoylphosphatidylglycerol + 0.00858713 Dianteisoheptadecanoylphosphatidylglycerol + 0.00180606 Stearoyllipoteichoic acid (n=24), linked, unsubstituted + 0.00180606 Isoheptadecanoyllipoteichoic acid (n=24), linked, unsubstituted + 0.00180606 Anteisoheptadecanoyllipoteichoic acid (n=24), linked, unsubstituted + 0.00180606 Stearoyllipoteichoic acid (n=24), linked, glucose substituted + 0.00180606 Isoheptadecanoyllipoteichoic acid (n=24), linked, glucose substituted + 0.00180606 Anteisoheptadecanoyllipoteichoic acid (n=24), linked, glucose substituted + 0.00180606 Stearoyllipoteichoic acid (n=24), linked, N-acetyl-D-glucosamine + 0.00180606 Isoheptadecanoyllipoteichoic acid (n=24), linked, N-acetyl-D-glucosamine + 0.00180606 Anteisoheptadecanoyllipoteichoic acid (n=24), linked, N-acetyl-D-glucosamine + 0.00180606 Stearoyllipoteichoic acid (n=24), linked, D-alanine substituted + 0.00180606 Isoheptadecanoyllipoteichoic acid (n=24), linked, D-alanine substituted + 0.00180606 Anteisoheptadecanoyllipoteichoic acid (n=24), linked, D-alanine substituted + 0.00858713 Stearoylcardiolipin (B. subtilis) + 0.00858713 Isoheptadecanoylcardiolipin (B. subtilis) + 0.00858713 Anteisoheptadecanoylcardiolipin (B. subtilis) + Protein biosynthesis + DNA replication + RNA transcription -> 45.354 H2O + 41.257 ADP + 41.2491 Phosphate + 0.184902 PPi + 0.00793966 Dimethylbenzimidazole + 0.00793966 Cobinamide + Biomass + 0.00793966 apo-ACP + 0.00722423 Peptidoglycan polymer (n-1 subunits) in the cytosol. GramPositiveBiomass auto biomass, no gene assigned.
- Undecaprenyl-diphospho-N-acetylmuramoyl--N-acetylglucosamine-L-ala-D-glu-meso-2-6-diaminopimeloyl-D-ala-D-ala + Peptidoglycan polymer (n-1 subunits) <-> Bactoprenyl diphosphate + Peptidoglycan polymer (n subunits) in the cytosol. Peptidoglycan subunit synthesis, encoded by 109790_._30_._peg_._1288 or 109790_._30_._peg_._16.
- Prenol-45n teichoic acid-alanine substituted + Peptidoglycan polymer (n-1 subunits) -> H+ + Undecaprenylphosphate + glycerol teichoic acid (n=45), linked, D-ala substituted in the cytosol. Teichoic acid (D-alanine substituted) export (EC 3.6.3.40), no gene assigned.
- Prenol-45n teichoic acid-glucose substituted + Peptidoglycan polymer (n-1 subunits) -> H+ + Undecaprenylphosphate + glycerol teichoic acid (n=45), linked, glucose substituted in the cytosol. Teichoic acid (glucose substituted) export (EC 3.6.3.40), no gene assigned.
- Prenol-45n teichoic acid + Peptidoglycan polymer (n-1 subunits) -> H+ + Undecaprenylphosphate + glycerol teichoic acid (n=45), linked, unsubstituted in the cytosol. Teichoic acid (unsubstituted) export (EC 3.6.3.40), no gene assigned.
- H2O + gly-asp-L <-> Glycine + L-Aspartate in the cytosol. aminopeptidase (EC 3.4.13.18), encoded by 109790_._30_._peg_._758 or 109790_._30_._peg_._1364.
- H2O + Gly-Phe <-> Glycine + L-Phenylalanine in the cytosol. Gly-Phe aminopeptidase (EC 3.4.11.2), encoded by 109790_._30_._peg_._758 or 109790_._30_._peg_._1364.
- H2O + L-alanylglycine <-> Glycine + L-Alanine in the cytosol. aminopeptidase (EC 3.4.13.18), encoded by 109790_._30_._peg_._758 or 109790_._30_._peg_._1364.
- H2O + Gly-Tyr <-> Glycine + L-Tyrosine in the cytosol. Gly-Try aminopeptidase (EC 3.4.11.2), encoded by 109790_._30_._peg_._758 or 109790_._30_._peg_._1364.
- H2O + Gly-Gln <-> Glycine + L-Glutamine in the cytosol. aminopeptidase (EC 3.4.13.18), encoded by 109790_._30_._peg_._758 or 109790_._30_._peg_._1364.
- H2O + Gly-Cys <-> Glycine + L-Cysteine in the cytosol. Gly-Cys aminopeptidase (EC 3.4.11.2), encoded by 109790_._30_._peg_._758 or 109790_._30_._peg_._1364.
- H2O + gly-glu-L <-> L-Glutamate + Glycine in the cytosol. methionyl aminopeptidase, encoded by 109790_._30_._peg_._758 or 109790_._30_._peg_._1364.
- ATP + L-Glutamate + 10-Formyltetrahydrofolate -> ADP + Phosphate + H+ + 10-Formyl-THF-L-glutamate in the cytosol. 10-Formyltetrahydrofolate:L-glutamate ligase (ADP-forming) (EC 6.3.2.12, 6.3.2.17), encoded by 109790_._30_._peg_._836 and 109790_._30_._peg_._836.
- H2O + ala-L-glu-L <-> L-Glutamate + L-Alanine in the cytosol. methionyl aminopeptidase, encoded by 109790_._30_._peg_._758 or 109790_._30_._peg_._1364.
- 2-Oxoglutarate + 4-Hydroxy-L-glutamate <-> L-Glutamate + 4-Hydroxy-2-oxoglutarate in the cytosol. 4-Hydroxy-L-glutamate:2-oxoglutarate aminotransferase (EC 2.6.1.23), encoded by 109790_._30_._peg_._1655.
- ATP + L-Glutamate + H+ <-> ADP + L-Glutamyl 1-phosphate in the cytosol. ATP:L-glutamate 1-phosphotransferase (EC 2.7.2.13), encoded by 109790_._30_._peg_._1205.
- H2O + ala-L-Thr-L <-> L-Alanine + L-Threonine in the cytosol. methionyl aminopeptidase, encoded by 109790_._30_._peg_._758 or 109790_._30_._peg_._1364.
- H2O + Ala-Gln <-> L-Alanine + L-Glutamine in the cytosol. aminopeptidase (EC 3.4.13.18), encoded by 109790_._30_._peg_._758 or 109790_._30_._peg_._1364.
- H2O + ala-L-asp-L <-> L-Alanine + L-Aspartate in the cytosol. aminopeptidase (EC 3.4.13.18), encoded by 109790_._30_._peg_._758 or 109790_._30_._peg_._1364.
- H2O + Ala-His <-> L-Alanine + L-Histidine in the cytosol. aminopeptidase (EC 3.4.13.18), encoded by 109790_._30_._peg_._758 or 109790_._30_._peg_._1364.
- H2O + H+ + met-L-ala-L <-> L-Alanine + L-Methionine in the cytosol. methionyl aminopeptidase, encoded by 109790_._30_._peg_._758 or 109790_._30_._peg_._1364.
- H2O + Gly-Met <-> Glycine + L-Methionine in the cytosol. aminopeptidase (EC 3.4.13.18), encoded by 109790_._30_._peg_._758 or 109790_._30_._peg_._1364.
- H2O + Gly-Leu <-> Glycine + L-Leucine in the cytosol. Gly-Leu aminopeptidase (EC 3.4.11.2), encoded by 109790_._30_._peg_._758 or 109790_._30_._peg_._1364.
- H2O + Glycodeoxycholate <-> Glycine + Deoxycholate in the cytosol. Glycodeoxycholate amidohydrolase (EC 3.5.1.24), encoded by 109790_._30_._peg_._368.
- H2O + gly-asn-L <-> Glycine + L-Asparagine in the cytosol. methionyl aminopeptidase, encoded by 109790_._30_._peg_._758 or 109790_._30_._peg_._1364.
- H2O + Taurodeoxycholate <-> Taurine + Deoxycholate in the cytosol. Taurodeoxycholate amidohydrolase (EC 3.5.1.24), encoded by 109790_._30_._peg_._368.
- ATP + L-Tyrosine + L-Cysteine + 1-deoxy-D-xylulose5-phosphate -> H2O + CO2 + PPi + AMP + L-Alanine + 2 H+ + 4-Methyl-5--2-phosphoethyl-thiazole + 4-Hydroxy-benzylalcohol in the cytosol. thiazole phosphate synthesis, encoded by 109790_._30_._peg_._193.
- ATP + H+ + ribose-5-phosphate <-> ADP + Ribose 1,5-bisphosphate in the cytosol. ATP:D-ribose-5-phosphate 1-phosphotransferase (EC 2.7.1.18), encoded by 109790_._30_._peg_._863.
- CTP + 1,2-diisohexadecanoyl-sn-glycerol 3-phosphate <-> PPi + H+ + CDP-1,2-diisohexadecanoylglycerol in the cytosol. isohexadecanoyl-phosphatidate cytidylyltransferase (EC 2.7.7.41), encoded by 109790_._30_._peg_._1266.
- Glycerol-3-phosphate + CDP-1,2-diisohexadecanoylglycerol <-> CMP + Diisohexadecanoylphosphatidylglycerophosphate in the cytosol. isohexadecanoyl-CDPdiacylglycerol:sn-glycerol-3-phosphate 3-phosphatidyltransferase (EC 2.7.8.5), encoded by 109790_._30_._peg_._1428.
- CMP-N-acetylneuraminate + GT1a <-> CMP + H+ + GQ1 in the cytosol. rxn03463 (EC 2.4.99.8), encoded by 109790_._30_._peg_._1357.
- ATP + Nucleoside phosphate <-> ADP + NDP in the cytosol. ATP:nucleoside-phosphate phosphotransferase (EC 2.7.4.4), encoded by 109790_._30_._peg_._1353.
- CTP + 1,2-ditetradec-7-enoyl-sn-glycerol 3-phosphate <-> PPi + H+ + CDP-1,2-ditetradec-7-enoylglycerol in the cytosol. CDP-diacylglycerol synthetase (n-C14:1) (EC 2.7.7.41), encoded by 109790_._30_._peg_._1266.
- Glycerol-3-phosphate + CDP-1,2-ditetradec-7-enoylglycerol <-> CMP + Phosphatidylglycerophosphate ditetradec-7-enoyl in the cytosol. Phosphatidylglycerol synthase (n-C14:1) (EC 2.7.8.5), encoded by 109790_._30_._peg_._1428.
- H2O + Glycerophosphoglycerol <-> H+ + Glycerol-3-phosphate + Glycerol in the cytosol. Glycerophosphodiester phosphodiesterase (Glycerophosphoglycerol) (EC 3.1.4.46), encoded by 109790_._30_._peg_._1012.
- Glycerol-3-phosphate + CDP-1,2-diisopentadecanoylglycerol <-> CMP + Diisopentadecanoylphosphatidylglycerophosphate in the cytosol. isopentadecanoyl-CDPdiacylglycerol:sn-glycerol-3-phosphate 3-phosphatidyltransferase (EC 2.7.8.5), encoded by 109790_._30_._peg_._1428.
- Glycerol-3-phosphate + CDP-1,2-dianteisopentadecanoylglycerol <-> CMP + Dianteisopentadecanoylphosphatidylglycerophosphate in the cytosol. anteisopentadecanoyl-CDPdiacylglycerol:sn-glycerol-3-phosphate 3-phosphatidyltransferase (EC 2.7.8.5), encoded by 109790_._30_._peg_._1428.
- Glycerol-3-phosphate + CDP-1,2-dihexadecanoylglycerol <-> CMP + Phosphatidylglycerophosphate dihexadecanoyl in the cytosol. Phosphatidylglycerol synthase (n-C16:0) (EC 2.7.8.5), encoded by 109790_._30_._peg_._1428.
- Glycerol-3-phosphate + CDP-1,2-dioctadec-11-enoylglycerol <-> CMP + Phosphatidylglycerophosphate dioctadec-11-enoyl in the cytosol. Phosphatidylglycerol synthase (n-C18:1) (EC 2.7.8.5), encoded by 109790_._30_._peg_._1428.
- Glycerol-3-phosphate + CDP-1,2-dioctadecanoylglycerol <-> CMP + Phosphatidylglycerophosphate dioctadecanoyl in the cytosol. Phosphatidylglycerol synthase (n-C18:0) (EC 2.7.8.5), encoded by 109790_._30_._peg_._1428.
- Glycerol-3-phosphate + CDP-1,2-dianteisoheptadecanoylglycerol <-> CMP + Dianteisoheptadecanoylphosphatidylglycerophosphate in the cytosol. anteisoheptadecanoyl-CDPdiacylglycerol:sn-glycerol-3-phosphate 3-phosphatidyltransferase (EC 2.7.8.5), encoded by 109790_._30_._peg_._1428.
- H2O + Dianteisoheptadecanoylphosphatidylglycerophosphate -> Phosphate + H+ + Dianteisoheptadecanoylphosphatidylglycerol in the cytosol. anteisoheptadecanoyl-Phosphatidylglycerophosphate phosphohydrolase (EC 3.1.3.27), no gene assigned.
- 2 Dianteisoheptadecanoylphosphatidylglycerol -> Glycerol + Anteisoheptadecanoylcardiolipin (B. subtilis) in the cytosol. anteisoheptadecanoyl-cardiolipin synthase, no gene assigned.
- Glycerol-3-phosphate + CDP-1,2-ditetradecanoylglycerol <-> CMP + Phosphatidylglycerophosphate ditetradecanoyl in the cytosol. Phosphatidylglycerol synthase (n-C14:0) (EC 2.7.8.5), encoded by 109790_._30_._peg_._1428.
- Glycerol-3-phosphate + CDP-1,2-diisoheptadecanoylglycerol <-> CMP + Diisoheptadecanoylphosphatidylglycerophosphate in the cytosol. isoheptadecanoyl-CDPdiacylglycerol:sn-glycerol-3-phosphate 3-phosphatidyltransferase (EC 2.7.8.5), encoded by 109790_._30_._peg_._1428.
- H2O + Diisoheptadecanoylphosphatidylglycerophosphate -> Phosphate + H+ + Diisoheptadecanoylphosphatidylglycerol in the cytosol. isoheptadecanoyl-Phosphatidylglycerophosphate phosphohydrolase (EC 3.1.3.27), no gene assigned.
- 2 Diisoheptadecanoylphosphatidylglycerol -> Glycerol + Isoheptadecanoylcardiolipin (B. subtilis) in the cytosol. isoheptadecanoyl-cardiolipin synthase, no gene assigned.
- Glycerol-3-phosphate + CDP-1,2-diisotetradecanoylglycerol <-> CMP + Diisotetradecanoylphosphatidylglycerophosphate in the cytosol. isotetradecanoyl-CDPdiacylglycerol:sn-glycerol-3-phosphate 3-phosphatidyltransferase (EC 2.7.8.5), encoded by 109790_._30_._peg_._1428.
- Glycerol-3-phosphate + CDP-1,2-didodecanoylglycerol <-> CMP + Phosphatidylglycerophosphate didodecanoyl in the cytosol. Phosphatidylglycerol synthase (n-C12:0) (EC 2.7.8.5), encoded by 109790_._30_._peg_._1428.
- Glycerol-3-phosphate + CDP-1,2-dihexadec-9-enoylglycerol <-> CMP + Phosphatidylglycerophosphate dihexadec-9-enoyl in the cytosol. Phosphatidylglycerol synthase (n-C16:1) (EC 2.7.8.5), encoded by 109790_._30_._peg_._1428.
- 2 H+ + Glycerol-3-phosphate + ocdca -> H2O + 2-octadecanoyl-sn-glycerol 3-phosphate in the cytosol. Lysophospholipase L2 (2-acylglycerophosphotidate, n-C18:0) (EC 3.1.1.5), no gene assigned.
- H+ + ocdca + 2-octadecanoyl-sn-glycerol 3-phosphate -> H2O + 1,2-dioctadecanoyl-sn-glycerol 3-phosphate in the cytosol. Phospholipase A1 (phosphatidate, n-C18:0) (periplasm) (EC 3.1.1.32), no gene assigned.
- CTP + 1,2-dioctadecanoyl-sn-glycerol 3-phosphate <-> PPi + H+ + CDP-1,2-dioctadecanoylglycerol in the cytosol. CDP-diacylglycerol synthetase (n-C18:0) (EC 2.7.7.41), encoded by 109790_._30_._peg_._1266.
- ADP + 1,2-dioctadecanoyl-sn-glycerol 3-phosphate -> ATP + 1,2-Diacyl-sn-glycerol dioctadecanoyl in the cytosol. diacylglycerol kinase (n-C18:0) (EC 2.7.1.107), no gene assigned.
- UDP-glucose + 1,2-Diacyl-sn-glycerol dioctadecanoyl -> UDP + Monoglucosyl-1,2 distearoylglycerol in the cytosol. stearoyl-UDP-glucosyltransferase (monoglucosyl), no gene assigned.
- UDP-glucose + Monoglucosyl-1,2 distearoylglycerol -> UDP + Diglucosyl-1,2 distearoylglycerol in the cytosol. stearoyl-UDP-glucosyltransferase (diglucosyl), no gene assigned.
- 24 CDPglycerol + Diglucosyl-1,2 distearoylglycerol <-> 24 CMP + 24 H+ + Stearoyllipoteichoic acid (n=24), linked, unsubstituted in the cytosol. stearoyl-lipoteichoic acid synthesis (n=24), linked, unsubstituted (EC 2.7.8.12), encoded by 109790_._30_._peg_._358.
- 24 UDP-glucose + Stearoyllipoteichoic acid (n=24), linked, unsubstituted <-> 24 UDP + Stearoyllipoteichoic acid (n=24), linked, glucose substituted in the cytosol. stearoyl-lipoteichoic acid synthesis (n=24), linked, glucose substituted (EC 2.4.1.52), encoded by 109790_._30_._peg_._361.
- 24 ATP + 24 D-Alanine + Stearoyllipoteichoic acid (n=24), linked, unsubstituted -> 24 PPi + 24 AMP + 48 H+ + Stearoyllipoteichoic acid (n=24), linked, D-alanine substituted in the cytosol. stearoyl-lipoteichoic acid synthesis (n=24), unlinked, D-alanine substituted, encoded by 109790_._30_._peg_._1152.
- 24 UDP-N-acetylglucosamine + Stearoyllipoteichoic acid (n=24), linked, unsubstituted -> 24 UDP + Stearoyllipoteichoic acid (n=24), linked, N-acetyl-D-glucosamine in the cytosol. stearoyl-lipoteichoic acid synthesis (n=24), linked, N-acetylglucosamine substituted (EC 2.7.8.-), no gene assigned.
- Glycerol-3-phosphate + fa12coa -> CoA + 1-anteisoheptadecanoyl-sn-glycerol 3-phosphate in the cytosol. anteisoheptadecanoyl-glycerol-3-phosphate O-acyltransferase (EC 2.3.1.15), no gene assigned.
- fa12coa + 1-anteisoheptadecanoyl-sn-glycerol 3-phosphate -> CoA + H+ + 1,2-dianteisoheptadecanoyl-sn-glycerol 3-phosphate in the cytosol. anteisoheptadecanoyl-1-acylglycerol-3-phosphate O-acyltransferase (EC 2.3.1.51), no gene assigned.
- CTP + 1,2-dianteisoheptadecanoyl-sn-glycerol 3-phosphate <-> PPi + H+ + CDP-1,2-dianteisoheptadecanoylglycerol in the cytosol. anteisoheptadecanoyl-phosphatidate cytidylyltransferase (EC 2.7.7.41), encoded by 109790_._30_._peg_._1266.
- L-Serine + CDP-1,2-dianteisoheptadecanoylglycerol -> CMP + 2 H+ + Dianteisoheptadecanoylphosphatidylserine in the cytosol. anteisoheptadecanoyl-CDPdiacylglycerol-serine O-phosphatidyltransferase (EC 2.7.8.8), no gene assigned.
- 2 H+ + Dianteisoheptadecanoylphosphatidylserine -> CO2 + Dianteisoheptadecanoylphosphatidylethanolamine in the cytosol. anteisoheptadecanoyl-phosphatidylserine decarboxylase (EC 4.1.1.65), no gene assigned.
- H2O + 1,2-dianteisoheptadecanoyl-sn-glycerol 3-phosphate -> Phosphate + H+ + 1,2-Dianteisoheptadecanoyl-sn-glycerol in the cytosol. anteisoheptadecanoyl-phosphatidic acid phosphatase (EC 3.1.3.4), no gene assigned.
- UDP-glucose + 1,2-Dianteisoheptadecanoyl-sn-glycerol -> UDP + Monoglucosyl-1,2 dianteisoheptadecanoylglycerol in the cytosol. anteisoheptadecanoyl-UDP-glucosyltransferase (monoglucosyl), no gene assigned.
- UDP-glucose + Monoglucosyl-1,2 dianteisoheptadecanoylglycerol -> UDP + Diglucosyl-1,2 dianteisoheptadecanoylglycerol in the cytosol. anteisoheptadecanoyl-UDP-glucosyltransferase (diglucosyl), no gene assigned.
- 24 CDPglycerol + Diglucosyl-1,2 dianteisoheptadecanoylglycerol <-> 24 CMP + 24 H+ + Anteisoheptadecanoyllipoteichoic acid (n=24), linked, unsubstituted in the cytosol. anteisoheptadecanoyl-lipoteichoic acid synthesis (n=24), linked, unsubstituted (EC 2.7.8.12), encoded by 109790_._30_._peg_._358.
- 24 UDP-glucose + Anteisoheptadecanoyllipoteichoic acid (n=24), linked, unsubstituted <-> 24 UDP + Anteisoheptadecanoyllipoteichoic acid (n=24), linked, glucose substituted in the cytosol. anteisoheptadecanoyl-lipoteichoic acid synthesis (n=24), linked, glucose substituted (EC 2.4.1.52), encoded by 109790_._30_._peg_._361.
- 24 ATP + 24 D-Alanine + Anteisoheptadecanoyllipoteichoic acid (n=24), linked, unsubstituted -> 24 PPi + 24 AMP + 48 H+ + Anteisoheptadecanoyllipoteichoic acid (n=24), linked, D-alanine substituted in the cytosol. anteisoheptadecanoyl-lipoteichoic acid synthesis (n=24), unlinked, D-alanine substituted, encoded by 109790_._30_._peg_._1152.
- 24 UDP-N-acetylglucosamine + Anteisoheptadecanoyllipoteichoic acid (n=24), linked, unsubstituted -> 24 UDP + Anteisoheptadecanoyllipoteichoic acid (n=24), linked, N-acetyl-D-glucosamine in the cytosol. anteisoheptadecanoyl-lipoteichoic acid synthesis (n=24), linked, N-acetylglucosamine substituted (EC 2.7.8.-), no gene assigned.
- Glycerol-3-phosphate + fa11coa -> CoA + 1-isoheptadecanoyl-sn-glycerol 3-phosphate in the cytosol. isoheptadecanoyl-glycerol-3-phosphate O-acyltransferase (EC 2.3.1.15), no gene assigned.
- fa11coa + 1-isoheptadecanoyl-sn-glycerol 3-phosphate -> CoA + H+ + 1,2-diisoheptadecanoyl-sn-glycerol 3-phosphate in the cytosol. isoheptadecanoyl-1-acylglycerol-3-phosphate O-acyltransferase (EC 2.3.1.51), no gene assigned.
- CTP + 1,2-diisoheptadecanoyl-sn-glycerol 3-phosphate <-> PPi + H+ + CDP-1,2-diisoheptadecanoylglycerol in the cytosol. isoheptadecanoyl-phosphatidate cytidylyltransferase (EC 2.7.7.41), encoded by 109790_._30_._peg_._1266.
- L-Serine + CDP-1,2-diisoheptadecanoylglycerol -> CMP + 2 H+ + Diisoheptadecanoylphosphatidylserine in the cytosol. isoheptadecanoyl-CDPdiacylglycerol-serine O-phosphatidyltransferase (EC 2.7.8.8), no gene assigned.
- 2 H+ + Diisoheptadecanoylphosphatidylserine -> CO2 + Diisoheptadecanoylphosphatidylethanolamine in the cytosol. isoheptadecanoyl-phosphatidylserine decarboxylase (EC 4.1.1.65), no gene assigned.
- H2O + 1,2-diisoheptadecanoyl-sn-glycerol 3-phosphate -> Phosphate + H+ + 1,2-Diisoheptadecanoyl-sn-glycerol in the cytosol. isoheptadecanoyl-phosphatidic acid phosphatase (EC 3.1.3.4), no gene assigned.
- UDP-glucose + 1,2-Diisoheptadecanoyl-sn-glycerol -> UDP + Monoglucosyl-1,2 diisoheptadecanoylglycerol in the cytosol. isoheptadecanoyl-UDP-glucosyltransferase (monoglucosyl), no gene assigned.
- UDP-glucose + Monoglucosyl-1,2 diisoheptadecanoylglycerol -> UDP + Diglucosyl-1,2 diisoheptadecanoylglycerol in the cytosol. isoheptadecanoyl-UDP-glucosyltransferase (diglucosyl), no gene assigned.
- 24 CDPglycerol + Diglucosyl-1,2 diisoheptadecanoylglycerol <-> 24 CMP + 24 H+ + Isoheptadecanoyllipoteichoic acid (n=24), linked, unsubstituted in the cytosol. isoheptadecanoyl-lipoteichoic acid synthesis (n=24), linked, unsubstituted (EC 2.7.8.12), encoded by 109790_._30_._peg_._358.
- 24 UDP-glucose + Isoheptadecanoyllipoteichoic acid (n=24), linked, unsubstituted <-> 24 UDP + Isoheptadecanoyllipoteichoic acid (n=24), linked, glucose substituted in the cytosol. isoheptadecanoyl-lipoteichoic acid synthesis (n=24), linked, glucose substituted (EC 2.4.1.52), encoded by 109790_._30_._peg_._361.
- 24 ATP + 24 D-Alanine + Isoheptadecanoyllipoteichoic acid (n=24), linked, unsubstituted -> 24 PPi + 24 AMP + 48 H+ + Isoheptadecanoyllipoteichoic acid (n=24), linked, D-alanine substituted in the cytosol. isoheptadecanoyl-lipoteichoic acid synthesis (n=24), unlinked, D-alanine substituted, encoded by 109790_._30_._peg_._1152.
- 24 UDP-N-acetylglucosamine + Isoheptadecanoyllipoteichoic acid (n=24), linked, unsubstituted -> 24 UDP + Isoheptadecanoyllipoteichoic acid (n=24), linked, N-acetyl-D-glucosamine in the cytosol. isoheptadecanoyl-lipoteichoic acid synthesis (n=24), linked, N-acetylglucosamine substituted (EC 2.7.8.-), no gene assigned.
- NADH + H+ + 2-Demethylmenaquinone 8 -> NAD + 2-Demethylmenaquinol 8 in the cytosol. quinone reductase (EC 1.6.5.2, 1.6.5.3), encoded by 109790_._30_._peg_._436.
- CMP-N-acetylneuraminate + GD1a <-> CMP + H+ + GT1b in the cytosol. rxn03185 (EC 2.4.99.8), encoded by 109790_._30_._peg_._1357.
- ATP + Volemulose <-> ADP + Sedoheptulose 1-phosphate in the cytosol. ATP:sedoheptulose 1-phosphotransferase (EC 2.7.1.3), encoded by 109790_._30_._peg_._1094.
- NADH + 2 H+ + Riboflavin <-> NAD + Reduced riboflavin in the cytosol. reduced-riboflavin:NAD+ oxidoreductase (EC 1.5.1.30, 1.5.1.41), encoded by 109790_._30_._peg_._1360.
- NAD + TTP <-> NADP + H+ + dTDP in the cytosol. NAD kinase (dTTP) (EC 2.7.1.23), encoded by 109790_._30_._peg_._1187.
- H2O + gly-pro-L -> Glycine + L-Proline in the cytosol. methionyl aminopeptidase, encoded by 109790_._30_._peg_._758 or 109790_._30_._peg_._1364.
- CTP + 1,2-diisotetradecanoyl-sn-glycerol 3-phosphate <-> PPi + H+ + CDP-1,2-diisotetradecanoylglycerol in the cytosol. isotetradecanoyl-phosphatidate cytidylyltransferase (EC 2.7.7.41), encoded by 109790_._30_._peg_._1266.
- L-Lactate + Ubiquinone-8 -> Pyruvate + Ubiquinol-8 in the cytosol. lactate oxidation (EC 1.1.2.3), encoded by 109790_._30_._peg_._81.
- Citramalyl-CoA <-> H2O + Itaconyl-CoA in the cytosol. Citramalyl-CoA hydro-lyase (EC 4.2.1.56), encoded by 109790_._30_._peg_._171.
- H2O + H+ + Biuret <-> CO2 + NH3 + Urea in the cytosol. Biuret amidohydrolase (EC 3.5.1.84), encoded by 109790_._30_._peg_._206 or 109790_._30_._peg_._428.
- ATP + NH3 + Undecaprenyl-diphospho-N-acetylmuramoyl-(N-acetylglucosamine)-L-alanyl-D-glutamyl-L-lysyl-D-alanyl-D-alanine -> ADP + Phosphate + H+ + Undecaprenyl-diphospho-N-acetylmuramoyl-(N-acetylglucosamine)-L-alanyl-D-glutaminyl-L-lysyl-D-alanyl-D-alanine in the cytosol. Undecaprenyl-diphospho-N-acetylmuramoyl-(N-acetylglucosamine)- (EC 6.3.1.2), encoded by 109790_._30_._peg_._528.
- H+ + dATP + GMP <-> GDP + dADP in the cytosol. guanylate kinase (GMP:dATP), encoded by 109790_._30_._peg_._1353.
- NAD + 5beta-Cholestane-3alpha,7alpha,26-triol <-> NADH + H+ + 3alpha,7alpha-Dihydroxy-5beta-cholestan-26-al in the cytosol. rxn03282 (EC 1.1.1.1), encoded by 109790_._30_._peg_._1657 or 109790_._30_._peg_._559 or 109790_._30_._peg_._560 or 109790_._30_._peg_._561.
- -> RNA transcription in the cytosol. RNA transcription, encoded by 109790_._30_._peg_._1271 and 109790_._30_._peg_._1330 and 109790_._30_._peg_._1481 and 109790_._30_._peg_._1482 and 109790_._30_._peg_._1614 and 109790_._30_._peg_._1615 and 109790_._30_._peg_._43 and 109790_._30_._peg_._588 and 109790_._30_._peg_._731.
- CTP + 1,2-didodecanoyl-sn-glycerol 3-phosphate <-> PPi + H+ + CDP-1,2-didodecanoylglycerol in the cytosol. CDP-diacylglycerol synthetase (n-C12:0) (EC 2.7.7.41), encoded by 109790_._30_._peg_._1266.
- alpha-D-Hexose 1-phosphate <-> alpha-D-Hexose 6-phosphate in the cytosol. alpha-D-Hexose 1-phosphate 1,6-phosphomutase (EC 5.4.2.2), encoded by 109790_._30_._peg_._1059.
- H2O + Ala-Leu -> L-Alanine + L-Leucine in the cytosol. aminopeptidase (EC 3.4.13.18), encoded by 109790_._30_._peg_._758 or 109790_._30_._peg_._1364.
- 24 CDPglycerol + Diglucosyl-1,2 diisotetradecanoylglycerol <-> 24 CMP + 24 H+ + Isotetradecanoyllipoteichoic acid (n=24), linked, unsubstituted in the cytosol. isotetradecanoyl-lipoteichoic acid synthesis (n=24), linked, unsubstituted (EC 2.7.8.12), encoded by 109790_._30_._peg_._358.
- 24 ATP + 24 D-Alanine + Isotetradecanoyllipoteichoic acid (n=24), linked, unsubstituted -> 24 PPi + 24 AMP + 48 H+ + Isotetradecanoyllipoteichoic acid (n=24), linked, D-alanine substituted in the cytosol. isotetradecanoyl-lipoteichoic acid synthesis (n=24), unlinked, D-alanine substituted, encoded by 109790_._30_._peg_._1152.
- 24 UDP-glucose + Isotetradecanoyllipoteichoic acid (n=24), linked, unsubstituted <-> 24 UDP + Isotetradecanoyllipoteichoic acid (n=24), linked, glucose substituted in the cytosol. isotetradecanoyl-lipoteichoic acid synthesis (n=24), linked, glucose substituted (EC 2.4.1.52), encoded by 109790_._30_._peg_._361.